Glycerophospholipid metabolism in an organism or community that the file does not name
Subsystem of unknown_taxon_SEED_model (freiburgermsu/CommScores), a genome-scale metabolic model of an organism or community that the file does not name. It holds 5 reactions and 10 genes.
The model file names no subsystems; reactions are grouped by the subsystem or pathway that their identifiers have in BiGG, VMH, KEGG or MetaCyc, so a group may be only a fragment of its pathway.

- H2O + Glycerophosphocholine -> H+ + Glycerol-3-phosphate + Choline in the cytosol. sn-Glycero-3-phosphocholine glycerophosphohydrolase (EC 3.1.4.2, 3.1.4.46), encoded by LA_S10_assembly.RAST.CDS.3553 or LA_S10_assembly.RAST.CDS.3553_mRNA.
- NADP + Glycerol-3-phosphate <-> NADPH + H+ + Glycerone-phosphate in the cytosol. sn-Glycerol-3-phosphate:NADP+ 2-oxidoreductase (EC 1.1.1.94), encoded by LA_S10_assembly.RAST.CDS.3301 or LA_S10_assembly.RAST.CDS.3301_mRNA.
- NAD + Glycerol-3-phosphate <-> NADH + H+ + Glycerone-phosphate in the cytosol. sn-Glycerol-3-phosphate:NAD+ 2-oxidoreductase (EC 1.1.1.8, 1.1.1.94), encoded by LA_S10_assembly.RAST.CDS.3301 or LA_S10_assembly.RAST.CDS.3301_mRNA.
- FAD + H+ + Glycerol-3-phosphate <-> Glycerone-phosphate + FADH2 in the cytosol. sn-Glycerol-3-phosphate:(acceptor) 2-oxidoreductase (EC 1.1.5.3, 1.1.99.5), encoded by (LA_S10_assembly.RAST.CDS.2348 or LA_S10_assembly.RAST.CDS.2348_mRNA) or (LA_S10_assembly.RAST.CDS.3584 or LA_S10_assembly.RAST.CDS.3584_mRNA) or (LA_S10_assembly.RAST.CDS.2347 or LA_S10_assembly.RAST.CDS.2347_mRNA).
- H2O + Glycerophosphoethanolamine -> H+ + Glycerol-3-phosphate + Aminoethanol in the cytosol. sn-Glycero-3-phosphoethanolamine glycerophosphohydrolase (EC 3.1.4.2, 3.1.4.46), encoded by LA_S10_assembly.RAST.CDS.3553 or LA_S10_assembly.RAST.CDS.3553_mRNA.

Genes: LA_S10_assembly.RAST.CDS.3301, LA_S10_assembly.RAST.CDS.3301_mRNA, LA_S10_assembly.RAST.CDS.3553, LA_S10_assembly.RAST.CDS.3553_mRNA, LA_S10_assembly.RAST.CDS.2348, LA_S10_assembly.RAST.CDS.2348_mRNA, LA_S10_assembly.RAST.CDS.3584, LA_S10_assembly.RAST.CDS.3584_mRNA, LA_S10_assembly.RAST.CDS.2347, LA_S10_assembly.RAST.CDS.2347_mRNA